Pathway: alpha-Linolenic acid metabolism - Escherichia coli O8 IAI1 (commensal)
KEGG pathway ecr00592
Organism: Escherichia coli O8 IAI1 (commensal) (Prokaryotes > Bacteria > Enterobacteria > Escherichia)
Genes are placed on KEGG's reference pathway by orthology. The organism may not use every step.
Class: Metabolism > Lipid metabolism

Reactions:
- 3-Oxo-OPC8-CoA => OPC6-CoA. OPC6-CoA + Acetyl-CoA <=> CoA + 3-Oxo-OPC8-CoA (R07891, EC 2.3.1.16). Catalysed by acetyl-CoA acyltransferase: yfcY (ECIAI1_2419), fadA (ECIAI1_4038).
- 3-Oxo-OPC6-CoA => OPC4-CoA. OPC4-CoA + Acetyl-CoA <=> CoA + 3-Oxo-OPC6-CoA (R07895, EC 2.3.1.16). Catalysed by acetyl-CoA acyltransferase: yfcY, fadA.
- 3-Oxo-OPC4-CoA => (+)-7-Isojasmonic acid CoA. (+)-7-Isojasmonic acid CoA + Acetyl-CoA <=> CoA + 3-Oxo-OPC4-CoA (R07899, EC 2.3.1.16). Catalysed by acetyl-CoA acyltransferase: yfcY, fadA.
- Phosphatidylcholine => (9Z,12Z,15Z)-Octadecatrienoic acid. Phosphatidylcholine + H2O <=> 1-Acyl-sn-glycero-3-phosphocholine + (9Z,12Z,15Z)-Octadecatrienoic acid (R07859, EC 3.1.1.4). Catalysed by phospholipase A1/A2: pldA (ECIAI1_4014).
- Phosphatidylcholine => (9Z,12Z,15Z)-Octadecatrienoic acid. Phosphatidylcholine + H2O <=> 2-Acyl-sn-glycero-3-phosphocholine + (9Z,12Z,15Z)-Octadecatrienoic acid (R07860, EC 3.1.1.32). Catalysed by phospholipase A1/A2: pldA.
